Reactions with no subsystem in Geobacter bemidjiensis (strain Bem / ATCC BAA-1014 / DSM 16622) (part 4 of 5)
Subsystem of Path2Models BMID000000140854, a genome-scale metabolic model of Geobacter bemidjiensis (strain Bem / ATCC BAA-1014 / DSM 16622). It holds 736 reactions and 519 genes.

455. MNXR49860_i, EC 2.8.1.-
   H(+) + S-adenosyl-L-homocysteine + 5'-deoxyadenosine + L-methionine zwitterion + an unsulfurated sulfur acceptor + 2-methylthio-N-6-isopentyl adenosine-37 tRNA ⇌ 2 S-adenosyl-L-methionine + N-6-isopentyl adenosine-37 tRNA + S-sulfanyl-[acceptor]  (intracellular)
   Genes: MetaCyc_GHFR_766_MONOMER

456. MNXR49618_i
   an L-cysteine desulfurase + S-sulfanyl-[acceptor] ⇌ an [L-cysteine desulfurase]-S-sulfanyl-L-cysteine + a sulfur acceptor  (intracellular)
   Genes: MetaCyc_GHFR_2343_MONOMER

457. MNXR22178_i, EC 2.8.1.11
   a carboxy-adenylated small subunit of molybdopterin synthase + an [L-cysteine desulfurase]-S-sulfanyl-L-cysteine ⇌ a thiocarboxylated small subunit of molybdopterin synthase + AMP + an L-cysteine desulfurase  (intracellular)

458. MNXR63500_i, EC 2.8.1.12
   2 a small subunit of molybdopterin synthase + molybdopterin(3-) ⇌ 2 a thiocarboxylated small subunit of molybdopterin synthase + precursor Z + H2O  (intracellular)

459. MNXR9544_i, EC 4.1.99.18
   diphosphate(3-) + precursor Z ⇌ GTP  (intracellular)
   Genes: MetaCyc_GHFR_1391_MONOMER

460. MNXR22265_i
   AMP + an L-cysteine desulfurase + a thiocarboxy-adenylated-[ThiS-Protein] ⇌ an [L-cysteine desulfurase]-S-sulfanyl-L-cysteine + a carboxy-adenylated-[ThiS sulfur-carrier protein]  (intracellular)

461. MNXR24160_i, EC 2.8.1.7
   L-cysteine zwitterion + an L-cysteine desulfurase ⇌ L-alanine zwitterion + an [L-cysteine desulfurase]-S-sulfanyl-L-cysteine  (intracellular)
   Genes: MetaCyc_GHFR_2343_MONOMER

462. MNXR49832_i, EC 2.8.1.7
   L-cysteine zwitterion + a [ThiI sulfur-carrier protein]-L-cysteine ⇌ a [ThiI sulfur-carrier protein]-S-sulfanylcysteine + L-alanine zwitterion  (intracellular)
   Genes: MetaCyc_GHFR_2343_MONOMER

463. MNXR24016_i
   a ThiI sulfur-carrier protein + AMP + a thiocarboxy-adenylated-[ThiS-Protein] ⇌ a [ThiI sulfur-carrier protein]-S-sulfanylcysteine + a carboxy-adenylated-[ThiS sulfur-carrier protein]  (intracellular)

464. MNXR24017_i, EC 2.7.7.73
   diphosphate(3-) + a carboxy-adenylated-[ThiS sulfur-carrier protein] ⇌ a ThiS sulfur-carrier protein + ATP  (intracellular)

465. MNXR24802_i, EC 2.8.1.10
   2-iminoacetate + 1-deoxy-D-xylulose 5-phosphate(2-) + a thiocarboxy-adenylated-[ThiS-Protein] ⇌ a ThiS sulfur-carrier protein + 2 H2O + (R,Z)- 2-(2-carboxy-4-methylthiazol-5(2H)-ylidene)ethyl phosphate  (intracellular)
   Genes: MetaCyc_GHFR_661_MONOMER

466. MNXR62633_i, EC 2.8.1.7
   H(+) + L-cysteine zwitterion + a sulfur acceptor ⇌ L-alanine zwitterion + S-sulfanyl-[acceptor]  (intracellular)
   Genes: MetaCyc_GHFR_2343_MONOMER

467. MNXR37817_i, EC 2.1.1.133
   S-adenosyl-L-homocysteine + cobalt-precorrin-5A ⇌ S-adenosyl-L-methionine + cobalt-precorrin-4  (intracellular)
   Genes: MetaCyc_GHFR_3608_MONOMER

468. MNXR37816_i, EC 2.1.1.131
   H(+) + S-adenosyl-L-methionine + cobalt-precorrin-3 ⇌ S-adenosyl-L-homocysteine + cobalt-precorrin-4  (intracellular)
   Genes: MetaCyc_GHFR_3606_MONOMER

469. MNXR57541_i, EC 2.1.1.221
   H(+) + S-adenosyl-L-homocysteine + N1-methylguanine9 in tRNA ⇌ guanine9 in tRNA + S-adenosyl-L-methionine  (intracellular)
   Genes: MetaCyc_GHFR_3491_MONOMER

470. MNXR57540_i, EC 2.1.1.228
   H(+) + S-adenosyl-L-homocysteine + N1-methylguanine37 in tRNA ⇌ guanine37 in tRNA + S-adenosyl-L-methionine  (intracellular)
   Genes: MetaCyc_GHFR_3491_MONOMER

471. MNXR57578_i, EC 4.1.99.19
   2 H(+) + 2-iminoacetate + 5'-deoxyadenosine + L-methionine zwitterion + 4-methylphenol + an oxidized electron acceptor ⇌ S-adenosyl-L-methionine + AH2 + L-tyrosine zwitterion  (intracellular)

472. MNXR62678_i, EC 1.3.99.-
   3-oxo-23,24-bisnorchol-4-en-22-oyl-CoA + an oxidized electron acceptor ⇌ 3-oxo-23,24-bisnorchol-4,17(20)-dien-22-oyl-CoA + AH2  (intracellular)
   Genes: MetaCyc_GHFR_2881_MONOMER

473. MNXR22339_i, EC 4.2.1.-
   3-oxo-23,24-bisnorchol-4,17(20)-dien-22-oyl-CoA + H2O ⇌ 3-oxo-23,24-bisnorchol-4-en-17-ol-22-oyl-CoA  (intracellular)

474. MNXR62679_i, EC 2.3.1.-
   androstenedione + propanoyl-CoA ⇌ 3-oxo-23,24-bisnorchol-4-en-17-ol-22-oyl-CoA  (intracellular)

475. MNXR62673_i, EC 1.3.99.-
   3-oxochol-4-en-24-oyl-CoA + an oxidized electron acceptor ⇌ 3-oxochol-4,22-dien-24-oyl-CoA + AH2  (intracellular)

476. MNXR62671_i, EC 1.3.99.-
   AH2 + 3-oxocholest-4,24-dien-26-oyl-CoA ⇌ 3-oxocholest-4-en-26-oyl-CoA + an oxidized electron acceptor  (intracellular)

477. MNXR62670_i, EC 6.2.1.3
   2 H(+) + 3-oxocholest-4-en-26-oate + CoA + ATP ⇌ diphosphate(3-) + AMP + 3-oxocholest-4-en-26-oyl-CoA  (intracellular)
   Genes: MetaCyc_GHFR_2070_MONOMER or MetaCyc_GHFR_3807_MONOMER

478. MNXR64146_i, EC 6.2.1.-
   diphosphate(3-) + AMP + a (R)-2-hydroxy straight chain 2,3,4-saturated fatty acyl CoA ⇌ CoA + ATP + a (R)-2-hydroxy straight chain 2,3,4-saturated fatty acid  (intracellular)

479. MNXR20434_i, EC 2.7.7.42
   ATP + a glutamine synthase ⇌ diphosphate(3-) + adenylyl-glutamine synthase  (intracellular)
   Genes: MetaCyc_GHFR_3715_MONOMER

480. MNXR61616_i, EC 2.7.7.61
   2 H(+) + a citrate lyase apo-[acyl-carrier protein] + 2'-(5''-triphosphoribosyl)-3'-dephospho-CoA ⇌ diphosphate(3-) + a citrate lyase holo-[acyl-carrier protein]  (intracellular)

481. Acid:protein ligase (AMP-forming), EC 6.2.1.19
   ATP + fatty acid anion + protein polypeptide chain ⇌ diphosphate(3-) + AMP + an acyl-protein thioester  (intracellular)
   Genes: MetaCyc_GHFR_1191_MONOMER

482. MNXR63392_i, EC 2.5.1.-
   Dimethylallyl diphosphate + 3-methyl-1-(2,4,6-trihydroxyphenyl)butan-1-one ⇌ H(+) + 4-prenylphlorisovalerophenone + diphosphate(3-)  (intracellular)
   Genes: MetaCyc_GHFR_235_MONOMER

483. MNXR63391_i, EC 2.5.1.-
   diphosphate(3-) + diprenylphlorisovalerophenone ⇌ 4-prenylphlorisovalerophenone + Dimethylallyl diphosphate  (intracellular)
   Genes: MetaCyc_GHFR_235_MONOMER

484. MNXR63394_i, EC 2.5.1.-
   diphosphate(3-) + diprenylphlorisobutyrophenone ⇌ 4-prenylphlorisobutyrophenone + Dimethylallyl diphosphate  (intracellular)
   Genes: MetaCyc_GHFR_235_MONOMER

485. MNXR63935_i, EC 2.5.1.75
   Dimethylallyl diphosphate + polynucleotide ⇌ diphosphate(3-) + a tRNA containing N6-dimethylallyladenosine  (intracellular)
   Genes: MetaCyc_GHFR_1001_MONOMER or MetaCyc_GHFR_1688_MONOMER

486. MNXR63924_i, EC 2.4.1.-
   2 H(+) + diphosphate(3-) + AMP + glutamyl-queuosine at position 34 of a tRNAAsp ⇌ ATP + L-glutamate + queuosine at position 34 of a tRNAAsp  (intracellular)
   Genes: MetaCyc_GHFR_3136_MONOMER

487. MNXR37935_i, EC 6.3.2.17
   a 5,10-methylene-tetrahydrofolate + ATP + L-glutamate ⇌ a 5,10-methylene-tetrahydrofolate + ADP + phosphate  (intracellular)
   Genes: MetaCyc_GHFR_3408_MONOMER

488. MNXR37110_i, EC 6.3.2.17
   ATP + an N10-formyl-tetrahydrofolate + L-glutamate ⇌ ADP + an N10-formyl-tetrahydrofolate + phosphate  (intracellular)
   Genes: MetaCyc_GHFR_3408_MONOMER

489. MNXR22733_i, EC 3.5.4.9
   5,10-methenyl-tetrahydropteroyl-[γ-Glu](n) + H2O ⇌ an N10-formyl-tetrahydrofolate  (intracellular)
   Genes: MetaCyc_GHFR_1539_MONOMER or MetaCyc_GHFR_2974_MONOMER

490. MNXR37108_i, EC 6.3.2.17
   a tetrahydrofolate-glutamate + ATP + L-glutamate ⇌ a tetrahydrofolate-glutamate + ADP + phosphate  (intracellular)
   Genes: MetaCyc_GHFR_3408_MONOMER

491. MNXR63614_i, EC 6.3.5.11
   2 H2O + 2 ATP + 2 L-glutamine zwitterion + cobyrinate ⇌ 3 H(+) + 2 ADP + 2 L-glutamate + 2 phosphate + cob(II)yrinic acid a,c diamide(4-)  (intracellular)
   Genes: MetaCyc_GHFR_3878_MONOMER

492. MNXR62101_i, EC 1.16.8.1
   3 H(+) + flavin mononucleotide + 2 cob(I)yrinate a,c-diamide ⇌ FMNH2 + 2 cob(II)yrinic acid a,c diamide(4-)  (intracellular)

493. MNXR62712_i, EC 2.6.1.-
   H(+) + 2-oxoglutarate + an aminated amine donor ⇌ L-glutamate + a deaminated amine donor  (intracellular)

494. dTDP-4-amino-4,6-dideoxy-D-galactose:2-oxoglutarate aminotransferase, EC 2.6.1.-, 2.6.1.59
   dTDP-4-amino-4,6-dideoxy-D-galactose + 2-oxoglutarate ⇌ dTDP-4-dehydro-6-deoxy-alpha-D-glucose + L-glutamate  (intracellular)
   Genes: MetaCyc_GHFR_3037_MONOMER

495. GTP:GTP guanylyltransferase, EC 2.7.7.65
   2 diphosphate(3-) + c-di-GMP(2-) ⇌ 2 GTP  (intracellular)
   Genes: MetaCyc_GHFR_273_MONOMER or MetaCyc_GHFR_657_MONOMER or MetaCyc_GHFR_2876_MONOMER or MetaCyc_GHFR_3598_MONOMER

496. MNXR14612_i, EC 2.7.7.48, 2.7.7.6
   diphosphate(3-) + RNA ⇌ RNA + ribonucleoside triphosphate  (intracellular)
   Genes: MetaCyc_GHFR_942_MONOMER or MetaCyc_GHFR_943_MONOMER or MetaCyc_GHFR_976_MONOMER

497. MNXR61660_i, EC 3.1.27.1, 3.1.27.5
   RNA + H2O ⇌ a 3' phosphooligonucleotide + nucleoside 3'-phosphate  (intracellular)
   Genes: MetaCyc_GHFR_160_MONOMER or MetaCyc_GHFR_248_MONOMER or MetaCyc_GHFR_414_MONOMER

498. Nucleoside-2',3'-cyclic-phosphate 3'-nucleotidohydrolase, EC 3.1.4.16
   H2O + a nucleoside 2',3'-cyclic phosphate ⇌ H(+) + nucleoside 3'-phosphate  (intracellular)
   Genes: MetaCyc_GHFR_985_MONOMER

499. MNXR17217_i, EC 2.7.7.56, 2.7.7.8
   RNA + ribonucleoside diphosphate ⇌ RNA + phosphate  (intracellular)
   Genes: MetaCyc_GHFR_1344_MONOMER or MetaCyc_GHFR_1231_MONOMER or MetaCyc_GHFR_2948_MONOMER

500. NTP phosphohydrolase, EC 3.6.1.15, 3.6.4.13
   H2O + ribonucleoside triphosphate ⇌ 2 H(+) + ribonucleoside diphosphate + phosphate  (intracellular)
   Genes: MetaCyc_GHFR_1232_MONOMER

501. 2'-Deoxyribonucleoside diphosphate:oxidized-thioredoxin 2'-oxidoreductase, EC 1.17.4.1
   thioredoxin + ribonucleoside diphosphate ⇌ thioredoxin disulfide + H2O + 2'-deoxyribonucleoside diphosphate  (intracellular)
   Genes: MetaCyc_GHFR_1228_MONOMER

502. MNXR61474_i, EC 1.8.4.12
   thioredoxin + a protein-L-methionine-(R)-S-oxide ⇌ thioredoxin disulfide + H2O + L-methionine zwitterion  (intracellular)
   Genes: MetaCyc_GHFR_266_MONOMER or MetaCyc_GHFR_267_MONOMER

503. MNXR61744_i, EC 3.4.11.18
   H2O + a protein with N-terminal methionine ⇌ L-methionine zwitterion + a peptide  (intracellular)
   Genes: MetaCyc_GHFR_971_MONOMER

504. MNXR57577_i, EC 4.1.99.17
   3 H(+) + 5'-deoxyadenosine + formate + L-methionine zwitterion + 4-amino-2-methyl-5-phosphonatomethylpyrimidine(2-) + carbon monoxide ⇌ S-adenosyl-L-methionine + 5-amino-1-(5-phosphonato-D-ribosyl)imidazol-3-ium  (intracellular)
   Genes: MetaCyc_GHFR_3526_MONOMER

505. MNXR63937_i
   S-adenosyl-L-homocysteine + a protein containing methylthiolated aspartate ⇌ S-adenosyl-L-methionine + protein polypeptide chain  (intracellular)
   Genes: MetaCyc_GHFR_625_MONOMER

506. ATP:protein phosphotransferase, EC 2.7.1.13, 2.7.11.1, 2.7.11.10, 2.7.11.11, 2.7.11.12, 2.7.11.13, 2.7.11.17, 2.7.11.21, 2.7.11.22, 2.7.11.24, 2.7.11.25, 2.7.11.30, 2.7.11.8, 2.7.11.9, 2.7.12.1, 2.7.12.2
   ATP + protein polypeptide chain ⇌ a phosphoprotein + ADP  (intracellular)
   Genes: MetaCyc_GHFR_204_MONOMER or MetaCyc_GHFR_256_MONOMER or MetaCyc_GHFR_441_MONOMER or MetaCyc_GHFR_883_MONOMER or MetaCyc_GHFR_2744_MONOMER

507. MNXR61742_i, EC 3.4.11.15, 3.4.11.20, 3.4.11.21, 3.4.11.3, 3.4.11.6, 3.4.18.1, 3.4.21.-, 3.4.21.1, 3.4.21.10, 3.4.21.100, 3.4.21.102, 3.4.21.103, 3.4.21.106, 3.4.21.107, 3.4.21.108, 3.4.21.109, 3.4.21.112, 3.4.21.117, 3.4.21.118, 3.4.21.12, 3.4.21.19, 3.4.21.2, 3.4.21.20, 3.4.21.25, 3.4.21.26, 3.4.21.3, 3.4.21.34, 3.4.21.35, 3.4.21.36, 3.4.21.37, 3.4.21.39, 3.4.21.4, 3.4.21.48, 3.4.21.49, 3.4.21.50, 3.4.21.53, 3.4.21.57, 3.4.21.59, 3.4.21.61, 3.4.21.62, 3.4.21.63, 3.4.21.64, 3.4.21.65, 3.4.21.66, 3.4.21.67, 3.4.21.70, 3.4.21.71, 3.4.21.76, 3.4.21.78, 3.4.21.79, 3.4.21.80, 3.4.21.81, 3.4.21.82, 3.4.21.90, 3.4.21.91, 3.4.21.92, 3.4.21.93, 3.4.21.94, 3.4.21.96, 3.4.21.97, 3.4.21.99, 3.4.22.1, 3.4.22.10, 3.4.22.15, 3.4.22.16, 3.4.22.2, 3.4.22.25, 3.4.22.27, 3.4.22.3, 3.4.22.30, 3.4.22.31, 3.4.22.32, 3.4.22.33, 3.4.22.34, 3.4.22.35, 3.4.22.37, 3.4.22.38, 3.4.22.39, 3.4.22.41, 3.4.22.42, 3.4.22.43, 3.4.22.44, 3.4.22.46, 3.4.22.47, 3.4.22.48, 3.4.22.50, 3.4.22.51, 3.4.22.52, 3.4.22.6, 3.4.22.67, 3.4.22.7, 3.4.22.8, 3.4.23.1, 3.4.23.12, 3.4.23.16, 3.4.23.18, 3.4.23.19, 3.4.23.2, 3.4.23.20, 3.4.23.21, 3.4.23.22, 3.4.23.23, 3.4.23.24, 3.4.23.25, 3.4.23.26, 3.4.23.28, 3.4.23.29, 3.4.23.3, 3.4.23.30, 3.4.23.31, 3.4.23.32, 3.4.23.34, 3.4.23.40, 3.4.23.41, 3.4.23.42, 3.4.23.44, 3.4.23.47, 3.4.23.49, 3.4.23.5, 3.4.24.1, 3.4.24.11, 3.4.24.12, 3.4.24.15, 3.4.24.17, 3.4.24.18, 3.4.24.20, 3.4.24.21, 3.4.24.22, 3.4.24.23, 3.4.24.24, 3.4.24.25, 3.4.24.26, 3.4.24.27, 3.4.24.28, 3.4.24.29, 3.4.24.30, 3.4.24.31, 3.4.24.33, 3.4.24.34, 3.4.24.35, 3.4.24.36, 3.4.24.37, 3.4.24.38, 3.4.24.39, 3.4.24.40, 3.4.24.41, 3.4.24.42, 3.4.24.43, 3.4.24.44, 3.4.24.45, 3.4.24.46, 3.4.24.47, 3.4.24.48, 3.4.24.49, 3.4.24.50, 3.4.24.51, 3.4.24.52, 3.4.24.53, 3.4.24.54, 3.4.24.6, 3.4.24.60, 3.4.24.61, 3.4.24.62, 3.4.24.63, 3.4.24.65, 3.4.24.66, 3.4.24.67, 3.4.24.69, 3.4.24.72, 3.4.24.73, 3.4.24.74, 3.4.24.78, 3.4.24.81, 3.4.24.83, 3.4.24.85, 3.4.25.1, 5.3.4.1
   protein polypeptide chain ⇌ a peptide  (intracellular)
   Genes: MetaCyc_GHFR_999_MONOMER or MetaCyc_GHFR_3649_MONOMER or MetaCyc_GHFR_247_MONOMER or MetaCyc_GHFR_1047_MONOMER or MetaCyc_GHFR_3458_MONOMER

508. MNXR61786_i, EC 3.4.21.89
   H2O + a peptide with a leader sequence ⇌ a leader sequence + a peptide  (intracellular)
   Genes: MetaCyc_GHFR_1927_MONOMER

509. MNXR61806_i, EC 3.4.24.32, 3.5.1.28
   H2O + peptidoglycan ⇌ N-acetylmuramate + a peptide  (intracellular)
   Genes: MetaCyc_GHFR_1797_MONOMER

510. MNXR61739_i, EC 3.4.11.1, 3.4.11.14, 3.4.11.16, 3.4.11.9, 3.4.16.5, 3.4.17.1, 3.4.17.18, 3.4.17.19
   H2O + a peptide ⇌ an L-amino acid + a peptide  (intracellular)
   Genes: MetaCyc_GHFR_1347_MONOMER or MetaCyc_GHFR_2779_MONOMER or MetaCyc_GHFR_2891_MONOMER

511. MNXR61741_i, EC 3.4.11.-, 3.4.11.13, 3.4.11.22, 3.4.11.23
   H2O + protein polypeptide chain ⇌ an L-amino acid + a peptide  (intracellular)
   Genes: MetaCyc_GHFR_2891_MONOMER

512. MNXR36926_i, EC 3.4.13.9
   L-proline + an L-amino acid ⇌ a dipeptide with proline at carboxy terminal + H2O  (intracellular)
   Genes: MetaCyc_GHFR_1603_MONOMER or MetaCyc_GHFR_1694_MONOMER

513. MNXR61807_i, EC 3.4.24.-, 3.4.24.55, 3.4.24.76, 3.4.24.77
   H2O + protein polypeptide chain ⇌ a peptide  (intracellular)
   Genes: MetaCyc_GHFR_3458_MONOMER

514. MNXR61783_i, EC 3.4.21.83, 3.4.24.16, 3.4.24.70
   oligopeptide ⇌ a peptide  (intracellular)
   Genes: MetaCyc_GHFR_3458_MONOMER

515. MNXR9219_i, EC 2.1.1.196
   2 H(+) + S-adenosyl-L-methionine + cobalt-precorrin-7 ⇌ CO(2) + S-adenosyl-L-homocysteine + cobalt-precorrin-8x  (intracellular)
   Genes: MetaCyc_GHFR_3610_MONOMER

516. MNXR37818_i
   cobalt-precorrin-8x ⇌ cobyrinate  (intracellular)
   Genes: MetaCyc_GHFR_3612_MONOMER

517. MNXR9218_i, EC 2.1.1.195
   2 H(+) + S-adenosyl-L-homocysteine + cobalt-precorrin-6A ⇌ S-adenosyl-L-methionine + cobalt-precorrin-5B  (intracellular)
   Genes: MetaCyc_GHFR_3611_MONOMER

518. MNXR9226_i, EC 3.7.1.12
   H2O + cobalt-precorrin-5A ⇌ H(+) + cobalt-precorrin-5B + acetaldehyde  (intracellular)
   Genes: MetaCyc_GHFR_3607_MONOMER

519. MNXR63891_i, EC 4.1.2.5
   2-amino-3-hydroxybutanoic acid ⇌ glycine + acetaldehyde  (intracellular)
   Genes: MetaCyc_GHFR_3167_MONOMER

520. MNXR36124_i, EC 3.4.11.2
   S-alkyl-L-cysteine + glycine ⇌ a [Cys-Gly]-S-conjugate + H2O  (intracellular)
   Genes: MetaCyc_GHFR_271_MONOMER

521. MNXR63160_i, EC 3.4.11.2
   H2O + 4-hydroxy-2-nonenal-[Cys-Gly] conjugate ⇌ glycine + 4-hydroxy-2-nonenal-[L-Cys] conjugate  (intracellular)

522. MNXR20389_i, EC 1.4.4.2
   glycine + a [glycine-cleavage complex H protein] N6-lipoyl-L-lysine ⇌ a [glycine-cleavage complex H protein] N6-aminomethyldihydrolipoyl-L-lysine + CO(2)  (intracellular)

523. MNXR62205_i, EC 2.3.1.-
   7 H(+) + 8 malonyl-CoA ⇌ 8 CoA + octoketide + 8 CO(2) + H2O  (intracellular)
   Genes: MetaCyc_GHFR_1056_MONOMER

524. MNXR18581_i, EC 4.1.1.-
   H(+) + carboxyspermidine ⇌ spermidine(3+) + CO(2)  (intracellular)
   Genes: MetaCyc_GHFR_2971_MONOMER

525. R03758, EC 1.1.1.103
   2 H(+) + L-2-amino-3-oxobutanoate ⇌ ammonioacetone + CO(2)  (intracellular)

526. MNXR61462_i, EC 1.2.2.4
   2 H(+) + 2 ferrocytochrome b-561 + CO(2) ⇌ 2 ferricytochrome b-561 + H2O + carbon monoxide  (intracellular)
   Genes: MetaCyc_GHFR_71_MONOMER or MetaCyc_GHFR_1778_MONOMER

527. MNXR62608_i, EC 4.1.1.32
   CO(2) + phosphoenolpyruvate + IDP ⇌ ITP(3-) + oxaloacetate  (intracellular)
   Genes: MetaCyc_GHFR_228_MONOMER or MetaCyc_GHFR_738_MONOMER or MetaCyc_GHFR_739_MONOMER

528. MNXR62031_i, EC 4.1.1.41
   H(+) + (S)-methylmalonyl-CoA ⇌ CO(2) + propanoyl-CoA  (intracellular)
   Genes: MetaCyc_GHFR_691_MONOMER

529. MNXR62672_i, EC 2.3.1.176
   CoA + 3,24-dioxocholest-4-en-26-oyl-CoA ⇌ 3-oxochol-4-en-24-oyl-CoA + propanoyl-CoA  (intracellular)
   Genes: MetaCyc_GHFR_1473_MONOMER or MetaCyc_GHFR_2890_MONOMER

530. MNXR62686_i, EC 3.1.2.-
   2 H(+) + propanoyl-CoA + 3,24-dioxo-cholest-4-en-26-oate ⇌ 3-oxo-24-(isopropanoyl)-cholest-4,24-dien-26-oyl-CoA + H2O  (intracellular)

531. MNXR62082_i, EC 2.3.1.-
   phosphate + propanoyl-CoA ⇌ CoA + propanoyl phosphate  (intracellular)

532. MNXR63862_i, EC 4.1.1.41
   H(+) + (R)-methylmalonyl-CoA ⇌ CO(2) + propanoyl-CoA  (intracellular)
   Genes: MetaCyc_GHFR_691_MONOMER

533. MNXR36778_i, EC 2.3.1.179
   a 3-oxo-cis-vaccenoyl-[acp] + CO(2) + holo-[acyl-carrier protein] ⇌ a palmitoleoyl-[acp] + a malonyl-[acp]  (intracellular)

534. 2-Oxoglutarate carboxy-lyase, EC 4.1.1.71
   H(+) + 2-oxoglutarate ⇌ CO(2) + 4-oxobutanoate  (intracellular)
   Genes: MetaCyc_GHFR_710_MONOMER

535. MNXR61836_i, EC 2.3.1.37
   H(+) + glycine + succinyl-CoA ⇌ CoA + CO(2) + 5-aminolevulinate  (intracellular)
   Genes: MetaCyc_GHFR_843_MONOMER

536. MNXR22261_i, EC 1.4.3.19
   H(+) + 2-iminoacetate + hydrogen peroxide ⇌ glycine + dioxygen  (intracellular)

537. MNXR37815_i, EC 2.1.1.151
   H(+) + S-adenosyl-L-homocysteine + cobalt-precorrin-3 ⇌ S-adenosyl-L-methionine + cobalt-precorrin-2  (intracellular)
   Genes: MetaCyc_GHFR_3609_MONOMER

538. O-acetyl-L-homoserine:methanethiol 3-amino-3-carboxypropyltransferase, EC 2.5.1.49, 4.2.99.10
   H(+) + acetate + L-methionine zwitterion ⇌ methanethiol + O-acetyl-L-homoserine zwitterion  (intracellular)
   Genes: MetaCyc_GHFR_1038_MONOMER or MetaCyc_GHFR_2027_MONOMER or MetaCyc_GHFR_3348_MONOMER

539. RXN-14007
   1-methylthio-xylulose 5-phosphate: C6H11O7PS + 2 H(+) ⇌ 1-deoxy-D-xylulose 5-phosphate(2-) + methanethiol  (intracellular)

540. R07464
   4-methyl-5-(2-phosphonatooxyethyl)thiazole(2-) ⇌ C15815 + 1-deoxy-D-xylulose 5-phosphate(2-) + L-tyrosine zwitterion  (intracellular)
   Genes: Gbem_0653

541. R07465
   2-iminoacetate + C15815 + L-tyrosine zwitterion ⇌ 4-methyl-5-(2-phosphonatooxyethyl)thiazole(2-)  (intracellular)
   Genes: Gbem_0653

542. MNXR63926_i, EC 1.11.1.15
   thioredoxin + alkyl hydroperoxide ⇌ thioredoxin disulfide + H2O + a primary alcohol  (intracellular)
   Genes: MetaCyc_GHFR_155_MONOMER or MetaCyc_GHFR_223_MONOMER or MetaCyc_GHFR_1375_MONOMER or MetaCyc_GHFR_3010_MONOMER or MetaCyc_GHFR_4079_MONOMER

543. Glycerophosphodiester glycerophosphohydrolase, EC 3.1.4.46
   H2O + glycerol 1-phosphodiester ⇌ H(+) + sn-glycerol 3-phosphate(2-) + a primary alcohol  (intracellular)
   Genes: MetaCyc_GHFR_3215_MONOMER

544. MNXR37148_i, EC 3.8.1.5
   halide + a primary alcohol ⇌ 1-haloalkanes + H2O  (intracellular)
   Genes: MetaCyc_GHFR_2151_MONOMER

545. MNXR61450_i, EC 1.11.1.15
   [protein]-disulfide + H2O + a primary alcohol ⇌ alkyl hydroperoxide + 2 peptidyl-cysteine  (intracellular)
   Genes: MetaCyc_GHFR_155_MONOMER or MetaCyc_GHFR_223_MONOMER or MetaCyc_GHFR_1375_MONOMER or MetaCyc_GHFR_3010_MONOMER or MetaCyc_GHFR_4079_MONOMER

546. MNXR61487_i, EC 2.1.1.63
   a DNA containing 6-O-methylguanine + peptidyl-cysteine ⇌ DNA (without 6-O-methylguanine) + a protein-S-methyl-L-cysteine  (intracellular)
   Genes: MetaCyc_GHFR_3398_MONOMER

547. MNXR63856_i
   sn-glycerol 1-phosphate(2-) + a diacylglycerol prolipoprotein ⇌ a prolipoprotein + sn-glycerol 3-phosphate(2-)  (intracellular)
   Genes: MetaCyc_GHFR_2703_MONOMER

548. RXN-13805
   hexadecanedioyl-CoA: C37H60N7O19P3S + sn-glycerol 3-phosphate(2-) ⇌ CoA + 1-C16:0-DCA-2-LPA: C19H35O9P  (intracellular)
   Genes: MetaCyc_GHFR_3174_MONOMER

549. MNXR49865_i, EC 1.1.5.3
   glycerone phosphate + an electron-transfer-related quinol ⇌ an electron-transfer-related quinone + sn-glycerol 3-phosphate(2-)  (intracellular)
   Genes: MetaCyc_GHFR_3434_MONOMER

550. MNXR55516_i, EC 1.1.5.3, 1.1.99.5
   Ubiquinone-8 + sn-glycerol 3-phosphate(2-) ⇌ ubiquinol-8 + glycerone phosphate  (intracellular)
   Genes: MetaCyc_GHFR_3434_MONOMER

551. MNXR37999_i, EC 2.7.7.56
   ribonucleoside diphosphate + a tRNA precursor with a 5' extension ⇌ a tRNA precursor with a 5' extension and a short 3' extension + phosphate  (intracellular)
   Genes: MetaCyc_GHFR_1231_MONOMER or MetaCyc_GHFR_2948_MONOMER

552. MNXR38001_i, EC 3.1.13.5
   a tRNA precursor with a 5' extension and a short 3' extension ⇌ a tRNA precursor with a 5' extension + a nucleoside monophosphate  (intracellular)
   Genes: MetaCyc_GHFR_240_MONOMER

553. MNXR37944_i, EC 3.1.13.1
   a tRNA precursor with a 5' extension and a long 3' trailer ⇌ a tRNA precursor with a 5' extension + a nucleoside monophosphate  (intracellular)
   Genes: MetaCyc_GHFR_248_MONOMER

554. MNXR62054_i, EC 3.6.1.9
   H2O + a dinucleotide (nucleic acid) ⇌ 2 H(+) + 2 a nucleoside monophosphate  (intracellular)
   Genes: MetaCyc_GHFR_1868_MONOMER

555. MNXR36946_i, EC 3.6.1.19
   H2O + ribonucleoside triphosphate ⇌ H(+) + diphosphate(3-) + a nucleoside monophosphate  (intracellular)
   Genes: MetaCyc_GHFR_3397_MONOMER

556. MNXR21397_i, EC 6.3.1.-
   H(+) + diphosphate(3-) + N-acetylmuramoyl-L-alanyl-D-isoglutaminyl-N-(β-D-asparaginyl)-L-lysyl-D-alanyl-D-alanine-diphosphoundecaprenyl-N-acetylglucosamine + AMP ⇌ N-acetylmuramoyl-L-alanyl-D-isoglutaminyl-N-(β-D-asparatyl)-L-lysyl-D-alanyl-D-alanine-diphosphoundecaprenyl-N-acetylglucosamine + NH4(+) + ATP  (intracellular)
   Genes: MetaCyc_GHFR_1108_MONOMER or MetaCyc_GHFR_1658_MONOMER or MetaCyc_GHFR_1823_MONOMER

557. MNXR24220_i, EC 1.7.2.2
   7 H(+) + nitrite + 6 a reduced cytochrome c552 ⇌ 6 an oxidized cytochrome c552 + NH4(+) + 2 H2O  (intracellular)
   Genes: MetaCyc_GHFR_2120_MONOMER or MetaCyc_GHFR_2983_MONOMER

558. MNXR61515_i, EC 2.3.2.13
   an alkylamine + a [protein]-L-glutamine ⇌ NH4(+) + a protein-N5-alkylglutamine  (intracellular)
   Genes: MetaCyc_GHFR_1357_MONOMER or MetaCyc_GHFR_3871_MONOMER

559. MNXR22359_i, EC 6.2.1.-
   diphosphate(3-) + AMP + 3,24-dioxocholest-4-en-26-oyl-CoA ⇌ CoA + ATP + 3,24-dioxo-cholest-4-en-26-oate  (intracellular)

560. MNXR21418_i, EC 2.7.7.80
   a carboxy-adenylated small subunit of molybdopterin synthase + diphosphate(3-) ⇌ a small subunit of molybdopterin synthase + ATP  (intracellular)

561. MNXR62135_i, EC 2.9.1.2
   selenophosphate + O-phospho-L-seryl-tRNA(Sec) ⇌ diphosphate(3-) + H2O + L-selenocysteinyl-tRNA(Sec)  (intracellular)
   Genes: MetaCyc_GHFR_3864_MONOMER

562. diphosphate phosphohydrolase, EC 3.6.1.1
   H(+) + 2 phosphate ⇌ diphosphate(3-) + H2O  (intracellular)
   Genes: MetaCyc_GHFR_619_MONOMER

563. MNXR20176_i, EC 6.3.4.15
   a biotinylated [BCCP monomer] + diphosphate(3-) + AMP ⇌ a [biotin-carboxyl-carrier protein monomer] + ATP + biotin  (intracellular)
   Genes: MetaCyc_GHFR_2372_MONOMER

564. MNXR22341_i, EC 6.2.1.3
   diphosphate(3-) + AMP + 3-[(3aS,4S,7aS)-7a-methyl-1,5-dioxo-octahydro-1H-inden-4-yl]propanoyl-CoA ⇌ CoA + ATP + 9,17-dioxo-1,2,3,4,10,19-hexanorandrostan-5-oate  (intracellular)
   Genes: MetaCyc_GHFR_2070_MONOMER or MetaCyc_GHFR_3807_MONOMER

565. RXN66-484
   pristanate + CoA + ATP ⇌ pristanoyl-CoA + diphosphate(3-) + AMP  (intracellular)
   Genes: MetaCyc_GHFR_2070_MONOMER or MetaCyc_GHFR_3807_MONOMER

566. MNXR63932_i, EC 2.7.7.41
   H(+) + a 1,2-diacylglycerol-3-phosphate + CTP(3-) ⇌ diphosphate(3-) + a CDP-2,3,4-saturated-diacylglycerol  (intracellular)
   Genes: MetaCyc_GHFR_2805_MONOMER

567. RXN66-480
   phytenate: C20H37O2 + ATP + CoA ⇌ phytenoyl-CoA: C41H68N7O17P3S + AMP + diphosphate(3-)  (intracellular)
   Genes: MetaCyc_GHFR_2070_MONOMER or MetaCyc_GHFR_3807_MONOMER

568. MNXR64149_i, EC 6.2.1.-
   diphosphate(3-) + AMP + a straight chain 2,3,4-saturated fatty acyl CoA ⇌ CoA + ATP + a straight chain 2,3,4-saturated fatty acid  (intracellular)
   Genes: MetaCyc_GHFR_2070_MONOMER or MetaCyc_GHFR_3807_MONOMER

569. MNXR24126_i
   diphosphate(3-) + AMP + a tRNA 2-thiouridine34 + a [TusE sulfur carrier protein]-L-cysteine ⇌ a tRNA uridine34 + a [TusE sulfur carrier protein]-S-sulfanylcysteine + ATP  (intracellular)
   Genes: MetaCyc_GHFR_3328_MONOMER

570. MNXR55353_i, EC 6.2.1.3
   diphosphate(3-) + (Z)-15-tetracosenoyl-CoA + AMP ⇌ CoA + ATP + nervonate  (intracellular)
   Genes: MetaCyc_GHFR_2070_MONOMER or MetaCyc_GHFR_3807_MONOMER

571. MNXR64141_i, EC 6.2.1.-
   diphosphate(3-) + AMP + a 3-methyl-branched 2,3,4-saturated fatty acyl-CoA ⇌ CoA + ATP + a 3-methyl-branched 2,3,4-saturated fatty acid  (intracellular)
   Genes: MetaCyc_GHFR_2070_MONOMER or MetaCyc_GHFR_3807_MONOMER

572. MNXR2015_i, EC 6.2.1.3
   diphosphate(3-) + AMP + linoleoyl-CoA(4-) ⇌ CoA + linoleate + ATP  (intracellular)
   Genes: MetaCyc_GHFR_2070_MONOMER or MetaCyc_GHFR_3807_MONOMER

573. ATP:nucleoside-diphosphate phosphotransferase, EC 2.7.4.6
   H(+) + ATP + ribonucleoside diphosphate ⇌ ribonucleoside triphosphate + ADP  (intracellular)
   Genes: MetaCyc_GHFR_1698_MONOMER

574. MNXR63676_i
   AH2 + benzoylsuccinyl-CoA ⇌ 2-carboxymethyl-3-hydroxyphenylpropionyl-CoA + an oxidized electron acceptor  (intracellular)
   Genes: MetaCyc_GHFR_1456_MONOMER or MetaCyc_GHFR_1500_MONOMER or MetaCyc_GHFR_2889_MONOMER

575. MNXR62038_i, EC 1.1.99.-
   chloroacetaldehyde + AH2 ⇌ 2-chloroethanol + an oxidized electron acceptor  (intracellular)

576. MNXR63284_i, EC 1.1.1.36
   H(+) + NADPH + acetoacetyl-CoA ⇌ (R)-3-hydroxybutanoyl-CoA(4-) + NADP(+)  (intracellular)
   Genes: MetaCyc_GHFR_1472_MONOMER

577. MNXR64155_i, EC 2.8.3.5
   acetoacetate + succinyl-CoA ⇌ succinate(2-) + acetoacetyl-CoA  (intracellular)

578. MNXR63875_i, EC 6.4.1.2
   a biotinylated [BCCP dimer] + malonyl-CoA ⇌ a carboxylated-biotinylated [BCCP dimer] + acetyl-CoA(4-)  (intracellular)

579. MNXR20175_i, EC 6.3.4.14
   H(+) + a carboxylated-biotinylated [BCCP dimer] + ADP + phosphate ⇌ ATP + bicarbonate + a biotinylated [BCCP dimer]  (intracellular)
   Genes: MetaCyc_GHFR_1605_MONOMER

580. MNXR22800_i
   2 a biotinylated [BCCP monomer] ⇌ a biotinylated [BCCP dimer]  (intracellular)

581. MNXR22346_i, EC 3.1.2.-
   H2O + 3-[(3aS,4S,5R,7aS)-5-hydroxy-7a-methyl-1-oxo-octahydro-1H-inden-4-yl]-3-oxopropanoyl-CoA ⇌ H(+) + 3-[(3aS,4S,5R,7aS)-5-hydroxy-7a-methyl-1-oxo-octahydro-1H-indene-4-carboxylate + acetyl-CoA(4-)  (intracellular)

582. MNXR22325_i, EC 2.3.1.16
   CoA + 3,22-dioxochol-4-en-24-oyl-CoA ⇌ acetyl-CoA(4-) + 3-oxo-23,24-bisnorchol-4-en-22-oyl-CoA  (intracellular)
   Genes: MetaCyc_GHFR_2890_MONOMER

583. MNXR55229_i
   3 H(+) + acetyl-CoA(4-) + 3-hydroxyadipyl-CoA ⇌ CoA + 2-[(1R,6S)-1,6-dihydroxycyclohexa-2,4-dien-1-yl]acetyl-coA + 2 H2O  (intracellular)
   Genes: MetaCyc_GHFR_1455_MONOMER or MetaCyc_GHFR_1496_MONOMER or MetaCyc_GHFR_1501_MONOMER or MetaCyc_GHFR_2888_MONOMER

584. MNXR63950_i, EC 2.3.1.16, 2.3.1.n11
   CoA + 3-oxo-5,6-dehydrosuberyl-CoA ⇌ acetyl-CoA(4-) + 2,3-dehydroadipyl-CoA  (intracellular)
   Genes: MetaCyc_GHFR_2176_MONOMER

585. MNXR63951_i, EC 4.2.1.17
   H2O + 2,3-dehydroadipyl-CoA ⇌ 3-hydroxyadipyl-CoA  (intracellular)
   Genes: MetaCyc_GHFR_1455_MONOMER or MetaCyc_GHFR_1496_MONOMER or MetaCyc_GHFR_1501_MONOMER or MetaCyc_GHFR_2175_MONOMER or MetaCyc_GHFR_2888_MONOMER

586. MNXR20687_i
   acetoacetate + L-3-aminobutanoyl-CoA(3-) ⇌ acetyl-CoA(4-) + (5S)-5-amino-3-oxohexanoic acid zwitterion  (intracellular)

587. TDPFUCACTRANS-RXN.c, EC 2.3.1.-, 2.3.1.210
   H(+) + CoA + dTDP-4-acetamido-4,6-dideoxy-D-galactose ⇌ dTDP-4-amino-4,6-dideoxy-D-galactose + acetyl-CoA(4-)  (intracellular)

588. Itaconate:CoA ligase (GDP-forming), EC 6.2.1.4
   H(+) + CoA + itaconate(2-) + GTP ⇌ itaconyl-CoA(5-) + GDP(2-) + phosphate  (intracellular)
   Genes: MetaCyc_GHFR_262_MONOMER or MetaCyc_GHFR_263_MONOMER or MetaCyc_GHFR_1503_MONOMER or MetaCyc_GHFR_1504_MONOMER or MetaCyc_GHFR_3284_MONOMER or MetaCyc_GHFR_3285_MONOMER

589. MNXR63988_i, EC 1.17.4.-
   H2O + dGDP + an oxidized NrdH glutaredoxin-like protein ⇌ GDP(2-) + a reduced NrdH glutaredoxin-like protein  (intracellular)

590. MNXR63987_i, EC 1.17.4.-
   H2O + dADP + an oxidized NrdH glutaredoxin-like protein ⇌ ADP + a reduced NrdH glutaredoxin-like protein  (intracellular)

591. MNXR62119_i, EC 1.17.4.-
   CDP + an oxidized NrdH glutaredoxin-like protein ⇌ H2O + dCDP + a reduced NrdH glutaredoxin-like protein  (intracellular)

592. MNXR63986_i, EC 1.17.4.-
   UDP + a reduced NrdH glutaredoxin-like protein ⇌ H2O + dUDP + an oxidized NrdH glutaredoxin-like protein  (intracellular)